One subsystem of KBase model GCF_000279145.1, a genome-scale metabolic model of Melioribacter roseus P3M-2: 49 reactions and 36 genes.
The model file names no subsystems; reactions are grouped by the subsystem or pathway that their identifiers have in BiGG, VMH, KEGG or MetaCyc, so a group may be only a fragment of its pathway.

- H2O + Guanosine 3',5'-bis(diphosphate) -> PPi + GDP in the cytosol. guanosine-3',5'-bis(diphosphate) 3'-diphosphohydrolase (EC 3.1.7.2), encoded by MROS_RS12920.
- ATP + AMP + H+ <-> 2 ADP in the cytosol. ATP:AMP phosphotransferase (EC 2.7.4.3), encoded by MROS_RS00040.
- H2O + AMP <-> ribose-5-phosphate + Adenine in the cytosol. AMP phosphoribohydrolase (EC 3.2.2.4), encoded by MROS_RS08565.
- PRPP + Adenine -> PPi + AMP + H+ in the cytosol. AMP:diphosphate phospho-D-ribosyltransferase (EC 2.4.2.7, 2.4.2.8), encoded by MROS_RS14190.
- Phosphate + Adenosine <-> Adenine + Ribose 1-phosphate in the cytosol. Adenosine:phosphate alpha-D-ribosyltransferase (EC 2.4.2.1), encoded by MROS_RS10880 and MROS_RS12655.
- Phosphate + Deoxyadenosine <-> Adenine + deoxyribose-1-phosphate in the cytosol. Deoxyadenosine:orthophosphate ribosyltransferase (EC 2.4.2.1), encoded by MROS_RS10880 and MROS_RS12655.
- Phosphate + Deoxyguanosine <-> Guanine + deoxyribose-1-phosphate in the cytosol. Deoxyguanosine:orthophosphate ribosyltransferase (EC 2.4.2.1, 2.4.2.4), encoded by MROS_RS10880 and MROS_RS12655.
- Phosphate + Guanosine <-> Guanine + Ribose 1-phosphate in the cytosol. guanosine:phosphate alpha-D-ribosyltransferase (EC 2.4.2.1, 2.4.2.15), encoded by MROS_RS10880 and MROS_RS12655.
- PRPP + Guanine -> PPi + H+ + GMP in the cytosol. GMP:diphosphate 5-phospho-alpha-D-ribosyltransferase (EC 2.4.2.22, 2.4.2.7, 2.4.2.8), encoded by MROS_RS02295.
- ATP + H+ + GMP <-> ADP + GDP in the cytosol. ATP:GMP phosphotransferase (EC 2.7.4.8), encoded by MROS_RS08725.
- Phosphate + Inosine <-> HYXN + Ribose 1-phosphate in the cytosol. inosine:phosphate alpha-D-ribosyltransferase (EC 2.4.2.1, 2.4.2.15), encoded by MROS_RS10880 and MROS_RS12655.
- PRPP + HYXN -> PPi + H+ + IMP in the cytosol. IMP:diphosphate phospho-D-ribosyltransferase (EC 2.4.2.8), encoded by MROS_RS02295.
- GTP + L-Aspartate + IMP -> Phosphate + GDP + 2 H+ + Adenylosuccinate in the cytosol. IMP:L-aspartate ligase (GDP-forming) (EC 6.3.4.4), encoded by MROS_RS09565.
- Adenylosuccinate <-> AMP + Fumarate in the cytosol. N6-(1,2-dicarboxyethyl)AMP AMP-lyase (fumarate-forming) (EC 4.3.2.2), encoded by MROS_RS13865.
- SAICAR <-> H+ + Fumarate + AICAR in the cytosol. 1-(5'-Phosphoribosyl)-5-amino-4-(N-succinocarboxamide)-imidazole AMP-lyase (EC 4.3.2.2), encoded by MROS_RS13865.
- 10-Formyltetrahydrofolate + AICAR <-> Tetrahydrofolate + FAICAR in the cytosol. 10-Formyltetrahydrofolate:5'-phosphoribosyl-5-amino-4-imidazolecarboxamide formyltransferase (EC 2.1.2.3), encoded by MROS_RS14495.
- 10-Formyltetrahydrofolate + GAR <-> H+ + Tetrahydrofolate + N-Formyl-GAR in the cytosol. 10-Formyltetrahydrofolate:5'-phosphoribosylglycinamide formyltransferase (EC 2.1.2.2), encoded by MROS_RS14500.
- H2O + ATP + L-Glutamine + N-Formyl-GAR -> ADP + Phosphate + L-Glutamate + H+ + 5'-Phosphoribosylformylglycinamidine in the cytosol. 5'-Phosphoribosylformylglycinamide:L-glutamine amido-ligase (ADP-forming) (EC 6.3.5.3), encoded by MROS_RS08430 and MROS_RS13935 and MROS_RS13940.
- ATP + 5'-Phosphoribosylformylglycinamidine <-> ADP + Phosphate + H+ + AIR in the cytosol. 2-(Formamido)-N1-(5-phosphoribosyl)acetamidine cyclo-ligase (ADP-forming) (EC 6.3.3.1), encoded by MROS_RS07515.
- H2O + IMP <-> FAICAR in the cytosol. IMP 1,2-hydrolase (decyclizing) (EC 2.1.2.3, 3.5.4.10), encoded by MROS_RS14495.
- H2O + NAD + IMP <-> NADH + H+ + XMP in the cytosol. IMP:NAD+ oxidoreductase (EC 1.1.1.205), encoded by MROS_RS03530 and MROS_RS12550.
- H2O + ATP + L-Glutamine + XMP -> PPi + AMP + L-Glutamate + 3 H+ + GMP in the cytosol. Xanthosine-5'-phosphate:L-glutamine amido-ligase (AMP-forming) (EC 6.3.5.2), encoded by MROS_RS11815.
- Phosphate + Deoxyinosine <-> HYXN + deoxyribose-1-phosphate in the cytosol. Deoxyinosine:orthophosphate ribosyltransferase (EC 2.4.2.1, 2.4.2.4), encoded by MROS_RS10880 and MROS_RS12655.
- Phosphate + Xanthosine <-> XAN + Ribose 1-phosphate in the cytosol. Xanthosine:orthophosphate ribosyltransferase (EC 2.4.2.-, 2.4.2.1), encoded by MROS_RS10880 and MROS_RS12655.
- PRPP + XAN -> PPi + H+ + XMP in the cytosol. XMP:pyrophosphate phosphoribosyltransferase (EC 2.4.2.22, 2.4.2.8), encoded by MROS_RS02295.
- H+ + 5'-Phosphoribosyl-4-carboxy-5-aminoimidazole -> CO2 + AIR in the cytosol. 1-(5-Phospho-D-ribosyl)-5-amino-4-imidazolecarboxylate carboxy-lyase (EC 4.1.1.21), encoded by (MROS_RS13450 and MROS_RS13445) or MROS_RS13445 or MROS_RS13450.
- GTP + trdrd -> H2O + dGTP + trdox in the cytosol. 2'-Deoxyguanosine 5'-triphosphate:oxydized-thioredoxin 2'-oxidoreductase (EC 1.17.4.2), encoded by MROS_RS04950.
- H2O + dGTP <-> Deoxyguanosine + Triphosphate in the cytosol. dGTP triphosphohydrolase (EC 3.1.5.1), encoded by MROS_RS06205.
- ATP + Deoxyguanosine <-> ADP + H+ + dGMP in the cytosol. ATP:deoxyguanosine 5'-phosphotransferase (EC 2.7.1.113), encoded by MROS_RS00755.
- ATP + H+ + dGMP <-> ADP + dGDP in the cytosol. ATP:(d)GMP phosphotransferase (EC 2.7.4.12, 2.7.4.8), encoded by MROS_RS08725.
- ATP + dGDP <-> ADP + dGTP in the cytosol. ATP:dGDP phosphotransferase (EC 2.7.4.6), encoded by MROS_RS13960.
- 5-Hydroxy-2-oxo-4-ureido-2,5-dihydro-1H-imidazole-5-carboxylate -> CO2 + (R)-Allantoin in the cytosol. rxn04457, no gene assigned.
- H2O + L-Glutamine + PRPP -> PPi + L-Glutamate + H+ + 5-Phosphoribosylamine in the cytosol. 5-phosphoribosylamine:diphosphate phospho-alpha-D-ribosyltransferase (glutamate-amidating) (EC 2.4.2.14), encoded by MROS_RS12930.
- ATP + Glycine + 5-Phosphoribosylamine -> ADP + Phosphate + H+ + GAR in the cytosol. 5-Phospho-D-ribosylamine:glycine ligase (ADP-forming) (EC 6.3.4.13), encoded by MROS_RS12560.
- ATP + GDP <-> ADP + GTP in the cytosol. ATP:GDP phosphotransferase (EC 2.7.4.6), encoded by MROS_RS13960.
- ATP + L-Aspartate + 5'-Phosphoribosyl-4-carboxy-5-aminoimidazole -> ADP + Phosphate + H+ + SAICAR in the cytosol. 1-(5-Phosphoribosyl)-5-amino-4-carboxyimidazole:L-aspartate ligase (ADP-forming) (EC 6.3.2.6), encoded by MROS_RS12505.
- ATP + IDP <-> ADP + ITP in the cytosol. ATP:IDP phosphotransferase (EC 2.7.4.6), encoded by MROS_RS13960.
- H2O + ADPribose -> AMP + 2 H+ + ribose-5-phosphate in the cytosol. ADPribose ribophosphohydrolase (EC 3.6.1.-, 3.6.1.13, 3.6.1.21), encoded by MROS_RS07955.
- ATP + Deoxyadenosine <-> ADP + H+ + dAMP in the cytosol. ATP:deoxyadenosine 5'-phosphotransferase (EC 2.7.1.76), encoded by MROS_RS00755.
- ATP + H+ + dAMP <-> ADP + dADP in the cytosol. ATP:dAMP phosphotransferase (EC 2.7.4.11, 2.7.4.3), encoded by MROS_RS00040.
- ATP + dADP <-> ADP + dATP in the cytosol. ATP:dADP phosphotransferase (EC 2.7.4.6), encoded by MROS_RS13960.
- ATP + Sulfate <-> PPi + APS in the cytosol. ATP:sulfate adenylyltransferase (EC 2.7.7.4), encoded by MROS_RS04470 or MROS_RS04475.
- ATP + APS <-> ADP + 3-phosphoadenylylsulfate + H+ in the cytosol. ATP:adenylylsulfate 3'-phosphotransferase (EC 2.7.1.25), encoded by MROS_RS04475.
- ATP + GTP <-> AMP + 2 H+ + Guanosine 5'-triphosphate,3'-diphosphate in the cytosol. ATP:GTP 3'-diphosphotransferase (EC 2.7.6.5), encoded by MROS_RS09785.
- ATP -> PPi + H+ + cAMP in the cytosol. ATP diphosphate-lyase (cyclizing; 3',5'-cyclic-AMP-forming) (EC 4.6.1.1), encoded by (MROS_RS01345 and MROS_RS14730) or (MROS_RS01345 and MROS_RS14730).
- ATP + CO2 + NH3 <-> ADP + 2 H+ + Carbamoylphosphate in the cytosol. ATP:carbamate phosphotransferase (EC 2.7.2.2), encoded by MROS_RS00805.
- H2O + H+ + Deoxyadenosine -> NH3 + Deoxyinosine in the cytosol. Deoxyadenosine aminohydrolase (EC 3.5.4.4), encoded by MROS_RS01375.
- H2O + H+ + Adenosine -> NH3 + Inosine in the cytosol. Adenosine aminohydrolase (EC 3.5.4.4), encoded by MROS_RS01375.
- ATP + trdrd -> H2O + dATP + trdox in the cytosol. 2'-Deoxyadenosine 5'-triphosphate:oxydized-thioredoxin 2'-oxidoreductase (EC 1.17.4.2), encoded by MROS_RS04950.

Genes: MROS_RS02295, MROS_RS10880, MROS_RS12655, MROS_RS13865, MROS_RS04475, MROS_RS12920, MROS_RS00040, MROS_RS08565, MROS_RS13450, MROS_RS13445, MROS_RS11815, MROS_RS04950, MROS_RS00755, MROS_RS14190, MROS_RS12930, MROS_RS13960, MROS_RS09565, MROS_RS06205, MROS_RS08725, MROS_RS12505, MROS_RS14495, MROS_RS07955, MROS_RS12560, MROS_RS04470, MROS_RS09785, MROS_RS01345, MROS_RS14730, MROS_RS07515, MROS_RS03530, MROS_RS12550, MROS_RS08430, MROS_RS13935, MROS_RS13940, MROS_RS00805, MROS_RS14500, MROS_RS01375

Subsystem: Purine metabolism